Exchange/demand reaction in Salmonella enterica subsp enterica serovar Enteritidis str 22510 1
Subsystem of AGORA2 Salmonella enterica subsp enterica serovar Enteritidis str 22510 1, a genome-scale metabolic model of Salmonella enterica subsp enterica serovar Enteritidis str 22510 1, version 2.01. It holds 205 reactions and 102 genes.

reaction | equation | compartment | EC | gene rule | PMID
Demand for ATP, Cytosolic | ATP + H2O → ADP + H+ + phosphate | cytosol | - | - | -
DNA replication | → DNA replication | cytosol | - | SEEE5101_RS43250 and unknown gene and SEEE5101_RS32045 and SEEE5101_RS37290 and SEEE5101_RS45825 and unknown gene and SEEE5101_RS38290 and SEEE5101_RS25790 and SEEE5101_RS36990 and SEEE5101_RS37280 and SEEE5101_RS45650 and unknown genes and SEEE5101_RS33930 and SEEE5101_RS31290 and unknown gene and SEEE5101_RS45685 and SEEE5101_RS24510 and SEEE5101_RS37295 and unknown gene and SEEE5101_RS34360 and SEEE5101_RS37575 | -
Protein biosynthesis | → Protein biosynthesis | cytosol | - | SEEE5101_RS45820 and SEEE5101_RS42255 and unknown gene and SEEE5101_RS42905 and SEEE5101_RS42985 and SEEE5101_RS42990 and SEEE5101_RS35590 and SEEE5101_RS42965 and SEEE5101_RS39845 and SEEE5101_RS28645 and SEEE5101_RS27190 and SEEE5101_RS43040 and SEEE5101_RS42960 and SEEE5101_RS35045 and SEEE5101_RS40775 and SEEE5101_RS42975 and SEEE5101_RS33855 and SEEE5101_RS27635 and SEEE5101_RS29780 and SEEE5101_RS42980 and SEEE5101_RS33955 and SEEE5101_RS29605 and SEEE5101_RS42920 and SEEE5101_RS28605 and SEEE5101_RS42955 and SEEE5101_RS42170 and (SEEE5101_RS26090 or SEEE5101_RS42005) and SEEE5101_RS42915 and SEEE5101_RS35050 and SEEE5101_RS42945 and (SEEE5101_RS31220 or SEEE5101_RS42930) and SEEE5101_RS42165 and SEEE5101_RS40770 and SEEE5101_RS31545 and SEEE5101_RS43000 and SEEE5101_RS38935 and SEEE5101_RS40155 and SEEE5101_RS26000 and SEEE5101_RS43030 and SEEE5101_RS41135 and SEEE5101_RS43020 and SEEE5101_RS32055 and SEEE5101_RS44980 and SEEE5101_RS39955 and SEEE5101_RS43015 and SEEE5101_RS34310 and SEEE5101_RS35060 and unknown gene and SEEE5101_RS26735 and SEEE5101_RS43035 and SEEE5101_RS43005 and SEEE5101_RS35055 and SEEE5101_RS42950 and unknown gene and SEEE5101_RS38950 and SEEE5101_RS25995 and SEEE5101_RS42240 and SEEE5101_RS43025 and SEEE5101_RS26005 and SEEE5101_RS39950 and SEEE5101_RS42870 and SEEE5101_RS39255 and SEEE5101_RS38945 and SEEE5101_RS42970 and SEEE5101_RS40160 and (SEEE5101_RS31215 or SEEE5101_RS0123860) and SEEE5101_RS42995 and SEEE5101_RS43010 and SEEE5101_RS42925 and SEEE5101_RS43905 and unknown gene and SEEE5101_RS41130 and SEEE5101_RS25055 and SEEE5101_RS35040 and SEEE5101_RS0123565 and SEEE5101_RS26750 and SEEE5101_RS42940 | -
RNA transcription | → RNA transcription | cytosol | - | unknown gene and SEEE5101_RS45830 and unknown gene and SEEE5101_RS42910 and SEEE5101_RS37300 and SEEE5101_RS25260 and SEEE5101_RS45795 and SEEE5101_RS42245 and SEEE5101_RS25985 and SEEE5101_RS25990 and SEEE5101_RS39865 and SEEE5101_RS26905 and unknown gene | -
Boundary reactions, cytosol, leaves the system: 4-Hydroxy-benzyl alcohol; 5-deoxyribose; 5-Methylthio-D-ribose; S-Adenosyl-4-methylthio-2-oxobutanoate; Hydroquinone; Sodium; Biotin; 5-Deoxyadenosine; [ThiS protein].
Boundary reactions, cytosol, both ways: 4,5-dihydroxy-2,3-pentanedione; Produced biomass; 5,6-Dimethylbenzimidazole; Sulfur; Thiocarboxy-[ThiS protein].
Boundary reactions, extracellular space, both ways: (S)-propane-1,2-diol; 1,5-Diaminopentane; 2-Dehydro-3-deoxy-D-gluconate; 2-Demethylmenaquinone 8; (3,4-dihydroxyphenyl)acetate; L-dopa; 3-Hydroxyphenylacetate; 4-Aminobutanoate; 5-Aminosalicylic Acid (Mesalamine); 5-Fluorouracil; 7-Aminoclonazepam; Acetate; N-Acetyl-5-Aminosalicylic Acid; Acetaldehyde; N-acetyl-D-glucosamine; N-Acetylisoniazid; N-acetylneuraminate; Adenine; Adenosylcobalamin; 2-Oxoglutarate; D-alanine; L-alanine; L-alanyl-L-aspartate; L-alanyl-L-glutamine; L-alanyl-L-glutamate; L-alanylglycine; L-alanyl-L-histidine; L-alanyl-L-leucine; L-alanyl-L-threonine; Allantoin; 7-Amino Nitrozepam; L-arabinose; Arbutin; L-arginine; L-aspartate; (R)-3-hydroxybutyrate; benzoate; Benzamide; calcium(2+); Cob(I)alamin; Cob(II)alamin; Cadmium; L-cysteinylglycine; Chloramphenicol; Citrate; Chloride; Carbon dioxide; Co2+; L-Carnitine; cytosine; crotonobetaine; Cu2+; L-cysteine; Clonazepam; Gemcitabine; 2,2-Difluorodeoxyuridine; Dimethyl sulfide; Dimethyl sulfoxide; Dopamine; 2-deoxy-D-ribose; Ethanolamine; Ethanol; 5-Fluorocytosine; Fe2+; Fe3+; Ferrichrome; Formate; D-Fructose; L-Fucose 1-phosphate; L-fucose; Fumarate; D-Glucose 6-phosphate; D-Galactose; D-Galactarate; D-Galactonate; galactitol; D-Galacturonate; D-Glucosamine; gamma-butyrobetaine; glycolaldehyde; D-glucose; D-gluconate; D-glucarate(2-); D-glucuronate; L-glutamine; L-glutamate; Glycine; Glycyl-L-asparagine; Glycyl-L-aspartate; glycine betaine; Glycerol; Glycerol 3-phosphate; Gly-Cys; Glycyl-L-glutamine; Glycyl-L-glutamate; Glycylleucine; Glycyl-L-methionine; Glycylphenylalanine; Glycylproline; Glycyl-L-tyrosine; proton; Water; Hydrogen sulfide; Hexadecanoate (n-C16:0); Hg2+; L-histidine; Hypoxanthine; L-isoleucine; Isoniazid; potassium; D-lactate; L-lactate; L-leucine; L-lysine; L-malate; Maltose; Maltohexaose; maltotriose; D-Mannose; D-Mannose 6-phosphate; mannotriose (beta-1,4); Melibiose; methanol; D-Methionine; L-methionine; L-methionyl-L-alanine; L-methionine-R-sulfoxide; L-Methionine Sulfoxide; magnesium; Mn2+; D-Mannitol; Menaquinone 8; Sodium; Nitrosochloramphenicol; Ammonium; nickel; NMN; Nitrite; Nitrate; Nitrazepam, Benzalin, Neozepam; O2; Oxaloacetate; octadecanoate (n-C18:0); Ornithine; oxalate(2-); Lead; p-Cresol; L-phenylalanine; Protoheme; hydrogenphosphate.
Boundary reactions, extracellular space, both ways: Pimelate; (R)-Pantothenate; Propionate; Diphosphate; Phenylpropanoate; L-proline; Putrescine; Pyruvate; D-ribose; Riboflavin; L-Rhamnose; Salicin; D-glucitol; selenate; selenite; D-serine; L-serine; Siroheme; sulfate; Spermidine; Succinate; Sucrose; Thiamin; L-threonine; trimethylamine; Trimethylamine N-oxide; Trehalose; L-tryptophan; thiosulfate(2-); tetradecanoate (n-C14:0); L-tyrosine; uracil; L-valine; Xanthine; xanthosine; aldehydo-D-xylose; Zinc.